One subsystem of 2576376.3 (emmamglass/PATHGENN), a genome-scale metabolic model of Streptococcus sp. 1643: 9 reactions and 15 genes.
The model file names no subsystems; reactions are grouped by the subsystem or pathway that their identifiers have in BiGG, VMH, KEGG or MetaCyc, so a group may be only a fragment of its pathway.
Gene identifiers with a prefix, such as fpa:FPR_29210, appear to be sequence matches in KEGG and can belong to other species.

- S-Adenosyl-L-methionine + Cobalt-precorrin 5B <-> S-Adenosyl-homocysteine + Cobalt-precorrin 6 + H+ in the cytosol. S-Adenosyl-L-Methionine:Cobalt-Precorrin-5B (C1)-Methyltransferase (EC 2.1.1.195), encoded by fpa:FPR_29210 or pth:PTH_0951 or fpr:FP2_02770.
- Precorrin 3B + S-Adenosyl-L-methionine <-> Precorrin 4 + S-Adenosyl-homocysteine + 2 H+ in the cytosol. S-Adenosyl-L-methionine:precorrin-3B C17-methyltransferase (EC 2.1.1.131), encoded by fgo:C4N16_00305.
- Cobalt-precorrin 3 + S-Adenosyl-L-methionine <-> Cobalt-precorrin 4 + S-Adenosyl-homocysteine + H+ in the cytosol. precorrin-3B C17-methyltransferase (EC 2.1.1.131), encoded by fgo:C4N16_00305.
- CoproporphyrinogenIII + 2 S-Adenosyl-L-methionine <-> 2 L-Methionine + ProtoporphyrinogenIX + 2 5'-Deoxyadenosine + 2 CO2 in the cytosol. Coproporphyrinogen-Iii:S-Adenosyl-L-Methionine Oxidoreductase(Decarboxylating) (EC 1.3.98.3, 1.3.99.22), encoded by csr:Cspa_c34350 or bwh:A9C19_05950 or grl:LPB144_08830.
- Co2+ + Sirohydrochlorin <-> Cobalt-precorrin 2 + 2 H+ in the cytosol. Anaerobic Cobalt Chelatase (EC 4.99.1.3), encoded by kal:KALB_1452 or lgo:JCM16774_2166.
- Dimethylbenzimidazole + Nicotinate ribonucleotide <-> H+ + Niacin + alpha-Ribazole 5'-phosphate in the cytosol. CobT (EC 2.4.2.21), encoded by bpsa:BBU_1201 or bpl:BURPS1106A_1037.
- alpha-Ribazole 5'-phosphate + H2O -> alpha-Ribazole + Phosphate in the cytosol. alpha-ribazole 5-phosphate phosphatase (EC 3.1.3.73), encoded by bpro:PMF13cell1_03450 or thep:DYI95_010310.
- Protoporphyrin + Fe2+ <-> Heme + 2 H+ in the cytosol. FCLT (EC 4.99.1.1), encoded by sor:SOR_1065.
- Adenosyl cobyrinate diamide + 4 H2O + 4 ATP + 4 L-Glutamine <-> Adenosylcobyric acid + 4 ADP + 4 Phosphate + 4 L-Glutamate + 4 H+ in the cytosol. adenosylcobyric acid synthase (glutamine-hydrolysing) (EC 6.3.5.10), encoded by mvu:Metvu_0505.

Genes: fpa:FPR_29210, pth:PTH_0951, fpr:FP2_02770, bpro:PMF13cell1_03450, thep:DYI95_010310, csr:Cspa_c34350, bwh:A9C19_05950, grl:LPB144_08830, fgo:C4N16_00305, kal:KALB_1452, lgo:JCM16774_2166, bpsa:BBU_1201, bpl:BURPS1106A_1037, sor:SOR_1065, mvu:Metvu_0505

Subsystem: Porphyrin and chlorophyll metabolism